Cardiolipin Biosynthesis CL(i-13:0/i-14:0/a-21:0/i-14:0) (SMP0057620, PW058545)

Organism: Homo sapiens
Category: Metabolite Pathway / Disease

Description
Cardiolipin (CL) is an important component of the inner mitochondrial membrane where it constitutes about 20% of the total lipid composition. It is essential for the optimal function of numerous enzymes that are involved in mitochondrial energy metabolism. (Wikipedia) Cardiolipin biosynthesis occurs mainly in the mitochondria, but there also exists an alternative synthesis route for CDP-diacylglycerol that takes place in the endoplasmic reticulum. This second route may supplement this pathway. All membrane-localized enzymes are coloured dark green in the image. First, dihydroxyacetone phosphate (or glycerone phosphate) from glycolysis is used by the cytosolic enzyme glycerol-3-phosphate dehydrogenase [NAD(+)] to synthesize sn-glycerol 3-phosphate. Second, the mitochondrial outer membrane enzyme glycerol-3-phosphate acyltransferase esterifies an acyl-group to the sn-1 position of sn-glycerol 3-phosphate to form 1-acyl-sn-glycerol 3-phosphate (lysophosphatidic acid or LPA). Third, the enzyme 1-acyl-sn-glycerol-3-phosphate acyltransferase converts LPA into phosphatidic acid (PA or 1,2-diacyl-sn-glycerol 3-phosphate) by esterifying an acyl-group to the sn-2 position of the glycerol backbone. PA is then transferred to the inner mitochondrial membrane to continue cardiolipin synthesis. Fourth, magnesium-dependent phosphatidate cytidylyltransferase catalyzes the conversion of PA into CDP-diacylglycerol. Fifth, CDP-diacylglycerol--glycerol-3-phosphate 3-phosphatidyltransferase synthesizes phosphatidylglycerophosphate (PGP). Sixth, phosphatidylglycerophosphatase and protein-tyrosine phosphatase dephosphorylates PGP to form phosphatidylglycerol (PG). Last, cardiolipin synthase catalyzes the synthesis of cardiolipin by transferring a phosphatidyl group from a second CDP-diacylglycerol to PG. It requires a divalent metal cation cofactor. Newly synthesized cardiolipins undergo remodeling, a process carried out by the enzyme tafazzin. A mutated tafazzin gene disrupts this post-synthetic remodeling and causes Barth syndrome (BTHS), an X-linked human disease (PMID: 16973164). BTHS patients seem to lack acyl specificity and consequently, many potential cardiolipin species can exist (PMID: 16226238).

Proteins
Phosphatidate cytidylyltransferase 2 (CDS2, O95674); Cardiolipin synthase (CRLS1, Q9UJA2); CDP-diacylglycerol--glycerol-3-phosphate 3-phosphatidyltransferase, mitochondrial (PGS1, Q32NB8); Glycerol-3-phosphate acyltransferase 1, mitochondrial (GPAM, Q9HCL2); Glycerol-3-phosphate dehydrogenase [NAD(+)], cytoplasmic (GPD1, P21695); Phosphatidylglycerophosphatase and protein-tyrosine phosphatase 1 (PTPMT1, Q8WUK0); 1-acyl-sn-glycerol-3-phosphate acyltransferase epsilon (AGPAT5, Q9NUQ2)

Metabolites
CDP-DG(a-21:0/i-14:0); CDP-DG(i-13:0/i-14:0); CL(i-13:0/i-14:0/a-21:0/i-14:0); Coenzyme A; Cytidine monophosphate; Cytidine triphosphate; Dihydroxyacetone phosphate; Glycerol 3-phosphate; Hydrogen Ion; Isotetradecanoyl-CoA; Isotridecanoyl-CoA; LPA(i-13:0/0:0); NAD; NADH; PA(i-13:0/i-14:0); PG(i-13:0/i-14:0); PGP(i-13:0/i-14:0); Phosphate; Pyrophosphate; Water

Reactions
1. NADH + Dihydroxyacetone phosphate + Hydrogen Ion => NAD + Glycerol 3-phosphate; catalyst: Glycerol-3-phosphate dehydrogenase [NAD(+)], cytoplasmic (GPD1)
2. Isotridecanoyl-CoA + Glycerol 3-phosphate => Coenzyme A + LPA(i-13:0/0:0); catalyst: Glycerol-3-phosphate acyltransferase 1, mitochondrial (GPAM)
3. LPA(i-13:0/0:0) + Isotetradecanoyl-CoA => Coenzyme A + PA(i-13:0/i-14:0); catalyst: 1-acyl-sn-glycerol-3-phosphate acyltransferase epsilon (AGPAT5)
4. Cytidine triphosphate + PA(i-13:0/i-14:0) => CDP-DG(i-13:0/i-14:0) + Pyrophosphate; catalyst: Phosphatidate cytidylyltransferase 2 (CDS2); EC 2.7.7.41
5. CDP-DG(i-13:0/i-14:0) + Glycerol 3-phosphate => Cytidine monophosphate + PGP(i-13:0/i-14:0); catalyst: CDP-diacylglycerol--glycerol-3-phosphate 3-phosphatidyltransferase, mitochondrial (PGS1); EC 2.7.8.5
6. Water + PGP(i-13:0/i-14:0) => Phosphate + PG(i-13:0/i-14:0); catalyst: Phosphatidylglycerophosphatase and protein-tyrosine phosphatase 1 (PTPMT1)
7. CDP-DG(a-21:0/i-14:0) + PG(i-13:0/i-14:0) => Cytidine monophosphate + CL(i-13:0/i-14:0/a-21:0/i-14:0); catalyst: Cardiolipin synthase (CRLS1)

Linked pathways
Glycolysis via Dihydroxyacetone phosphate

References
PMID 16678169, PMID 21173190, PMID 22409430, PMID 18238778, PMID 16460752, PMID 24549054, PMID 7772607, PMID 14702039, PMID 17974005